Model Exported from COBRA Toolbox (emilpaulitz/PCM): MetaCyc:methylerythritol phosphate pathway I
Organism: Arabidopsis thaliana
6 reactions and 16 genes.

reaction | equation | compartment | EC | gene rule | PMID
R01123: isopentenyl-diphosphate Delta3-Delta2-isomerase | [PR0101] Isopentenyl_diphosphate <-> Dimethylallyl_diphosphate | chloroplast | 5.3.3.2 | LOC117912728 or lcl_NC_048434.1_prot_XP_034683310.1_1341 | -
DXPRI_h: 1-deoxy-D-xylulose-5-phosphate_isomeroreductase | Nicotinamide adenine dinucleotide phosphate + 2-C-Methyl-D-erythritol_4-phosphate <-> Nicotinamide adenine dinucleotide phosphate - reduced + H+, proton + 1-Deoxy-D-xylulose_5-phosphate | chloroplast | 1.1.1.267 | LOC117904933 or LOC117905066 or lcl_NC_048447.1_prot_XP_034673646.1_456 or lcl_NC_048447.1_prot_XP_034673835.1_447 | -
DXS_h: 1-deoxy-D-xylulose-5-phosphate_synthase | Pyruvate + H+, proton + Glyceraldehyde 3-phosphate -> CO2, carbon dioxide + 1-Deoxy-D-xylulose_5-phosphate | chloroplast | 2.2.1.7 | LOC117914961 or LOC117917406 or LOC117925298 or LOC117925299 or LOC117925629 or lcl_NC_048435.1_prot_XP_034686383.1_517 | -
MEPCT_h: 2-C-methyl-D-erythritol 4-phosphate cytidylyltransferase | Cytidine triphosphate + H+, proton + 2-C-Methyl-D-erythritol_4-phosphate <-> Diphosphate, Pyrophosphate + 4-Cytidine_5-diphospho-2-C-methyl-D-erythritol | chloroplast | 2.7.7.60 | LOC117926138 | -
CDPMEK_h: CDP-ME_kinase | Adenosine 5-triphosphate + 4-Cytidine_5-diphospho-2-C-methyl-D-erythritol -> Adenosine 5-diphosphate + H+, proton + 2-Phospho-4-cytidine_5-diphospho-2-C-methyl-D-erythritol | chloroplast | 2.7.1.148 | LOC117916071 | -
R05637: 2-Phospho-4-(cytidine 5'-diphospho)-2-C-methyl-D-erythritol CMP-lyase (cyclizing) | 2-Phospho-4-cytidine_5-diphospho-2-C-methyl-D-erythritol -> Cytidine 5-monophosphate + 2-C-Methyl-D-erythritol 2 4-cyclodiphosphate | chloroplast | 4.6.1.12 | LOC117932334 or lcl_NC_048432.1_prot_XP_034709441.1_1409 | -

Genes: LOC117912728, lcl_NC_048434.1_prot_XP_034683310.1_1341, LOC117932334, lcl_NC_048432.1_prot_XP_034709441.1_1409, LOC117914961, LOC117917406, LOC117925298, LOC117925299, LOC117925629, lcl_NC_048435.1_prot_XP_034686383.1_517, LOC117904933, LOC117905066, lcl_NC_048447.1_prot_XP_034673646.1_456, lcl_NC_048447.1_prot_XP_034673835.1_447, LOC117926138, LOC117916071